Mo2009 - Genome-scale metabolic network of Saccharomyces cerevisiae (iMM904) (BioModels MODEL1507180033): genome-scale metabolic model of Saccharomyces cerevisiae

The model has 1577 reactions, 1228 metabolites and 904 genes. Metabolites by compartment: cytosol 634, mitochondria 241, extra_organism 164, peroxisome 80, nucleus 40, endoplasmic_Reticulum 28, vacuole 24, Golgi_Apparatus 17.

Subsystems (reactions, genes):
- Reactions with no subsystem: 1004, 707
- Transport reactions: 409, 201
- Exchange and demand reactions: 164, 0

Biomass reaction biomass_SC5_notrace: 1.1348 1 3 beta D Glucan + 0.4588 L Alanine + 0.046 AMP + 0.1607 L Arginine + 0.1017 L Asparagine + 0.2975 L Aspartate + 59.276 ATP + 0.0447 CMP + 0.0066 L Cysteine + 0.0036 dAMP + 0.0024 dCMP + 0.0024 dGMP + 0.0036 dTMP + 0.0007 Ergosterol + 0.1054 L Glutamine + 0.3018 L Glutamate + 0.2904 Glycine + 0.5185 glycogen + 0.046 GMP + 59.276 H2O + 0.0663 L Histidine + 0.1927 L Isoleucine + 0.2964 L Leucine + 0.2862 L Lysine + 0.8079 Mannan + 0.0507 L Methionine + 6e-06 Phosphatidate yeast specific + 6e-05 Phosphatidylcholine yeast specific + 4.5e-05 phosphatidylethanolamine yeast specific + 0.1339 L Phenylalanine + 0.1647 L Proline + 1.7e-05 phosphatidylserine yeast specific + 5.3e-05 phosphatidyl 1D myo inositol yeast specific + 0.00099 Riboflavin + 0.1854 L Serine + 0.02 Sulfate + 0.1914 L Threonine + 0.0234 Trehalose + 6.6e-05 triglyceride yeast specific + 0.0284 L Tryptophan + 0.102 L Tyrosine + 0.0599 UMP + 0.2646 L Valine + 0.0015 zymosterol => 59.276 ADP + 58.7 H + 59.305 Phosphate